One subsystem of The Consensus Genome-Scale Metabolic Model of Yeast (hongzhonglu/digital_cell_course), a genome-scale metabolic model of Saccharomyces cerevisiae S288C: 3 reactions and 1 gene.

1. hydrogen sulfide transport
   hydrogen sulfide [cytoplasm] => hydrogen sulfide [extracellular]
   Genes: SOA1
   Note: Sulfur volatiles curation (PR #296)

2. alkanesulfonate transport
   alkanesulfonate [extracellular] => alkanesulfonate [cytoplasm]
   Genes: SOA1
   Note: Sulfur volatiles curation (PR #296)

3. taurocholate transport
   taurocholate [extracellular] => taurocholate [cytoplasm]
   Genes: SOA1
   Note: Sulfur volatiles curation (PR #296)

Subsystem: Transport[c, e]